Fatty acid oxidation in Acinetobacter baumannii Canada BC 5
Subsystem of AGORA2 Acinetobacter baumannii Canada BC 5, a genome-scale metabolic model of Acinetobacter baumannii Canada BC 5, version 2.01. It holds 8 reactions and 11 genes.

reaction | equation | compartment | EC | gene rule | PMID
acetyl-CoA C-acyltransferase (butanoyl-CoA) (r) | Acetyl-CoA + Butanoyl-CoA <=> 3-Oxohexanoyl-CoA + CoA | cytosol | 2.3.1.16 | (ACINBC5_RS13115 or ACINBC5_RS17690 or ACINBC5_RS17735 or ACINBC5_RS22415 or ACINBC5_RS11485) or (ACINBC5_RS17735 or ACINBC5_RS12375 or ACINBC5_RS12180 or ACINBC5_RS13115 or ACINBC5_RS09650 or ACINBC5_RS11485 or ACINBC5_RS22415 or ACINBC5_RS17690) | -
acetyl-CoA C-acyltransferase (hexanoyl-CoA) (r) | Acetyl-CoA + Hexanoyl-CoA (n-C6:0CoA) <=> 3-Oxooctanoyl-CoA + CoA | cytosol | 2.3.1.16 | ACINBC5_RS22415 or ACINBC5_RS17735 or ACINBC5_RS11485 or ACINBC5_RS13115 or ACINBC5_RS17690 | -
acetyl-CoA C-acyltransferase (octanoyl-CoA) (r) | Acetyl-CoA + Octanoyl-CoA (n-C8:0CoA) <=> 3-Oxodecanoyl-CoA + CoA | cytosol | 2.3.1.16 | ACINBC5_RS13115 or ACINBC5_RS17690 or ACINBC5_RS17735 or ACINBC5_RS22415 or ACINBC5_RS11485 | -
acetyl-CoA C-acyltransferase (decanoyl-CoA) (r) | Acetyl-CoA + Decanoyl-CoA (n-C10:0CoA) <=> 3-Oxododecanoyl-CoA + CoA | cytosol | 2.3.1.16 | ACINBC5_RS17735 or ACINBC5_RS22415 or ACINBC5_RS11485 or ACINBC5_RS13115 or ACINBC5_RS17690 | -
acetyl-CoA C-acyltransferase (dodecanoyl-CoA) (r) | Acetyl-CoA + Dodecanoyl-CoA (n-C12:0CoA) <=> 3-Oxotetradecanoyl-CoA + CoA | cytosol | 2.3.1.16 | ACINBC5_RS17690 or ACINBC5_RS13115 or ACINBC5_RS11485 or ACINBC5_RS22415 or ACINBC5_RS17735 | -
acetyl-CoA C-acyltransferase (tetradecanoyl-CoA) (r) | Acetyl-CoA + Tetradecanoyl-CoA (n-C14:0CoA) <=> 3-oxopalmitoyl-CoA(4-) + CoA | cytosol | 2.3.1.16 | ACINBC5_RS17735 or ACINBC5_RS22415 or ACINBC5_RS11485 or ACINBC5_RS13115 or ACINBC5_RS17690 | -
Acetyl Coenzyme A Acp Transacylase | acyl carrier protein + Acetyl-CoA <=> Acetyl-ACP + CoA | cytosol | 2.3.1.38 | unknown gene and ACINBC5_RS08575 | -
Malonyl Coenzyme A-Acp Transacylase | acyl carrier protein + Malonyl-CoA <=> CoA + Malonyl-[acyl-carrier protein] | cytosol | 2.3.1.85 | ACINBC5_RS10020 or ACINBC5_RS06415 | -

Genes: ACINBC5_RS13115, ACINBC5_RS17690, ACINBC5_RS17735, ACINBC5_RS22415, ACINBC5_RS11485, ACINBC5_RS12375, ACINBC5_RS12180, ACINBC5_RS09650, ACINBC5_RS08575, ACINBC5_RS10020, ACINBC5_RS06415